Cardiolipin Biosynthesis CL(15:1(9Z)/16:0/16:0/25:1(11Z)) (SMP0011463, PW012321)

Organism: Saccharomyces cerevisiae
Category: Metabolite Pathway / Metabolic

Steps:
1. Hydrogen Ion + Glycerone phosphate + NADPH => NADP + Glycerol 3-phosphate
2. (2E)-Hexadecenoyl-CoA + Glycerol 3-phosphate => Coenzyme A + 1-palmitoylglycerol 3-phosphate; catalysed by Glycerol-3-phosphate O-acyltransferase (GPT2, SCT1)
3. Palmityl-CoA + 1-palmitoylglycerol 3-phosphate => Coenzyme A + PA(15:1(9Z)/16:0); catalysed by oleoyl-CoA: lysophosphatidate acyltransferase (LOA1, ALE1, TGL4, SLC1, TGL5)
4. Transport: PA(15:1(9Z)/16:0) [Mitochondrial Outer Membrane] => PA(15:1(9Z)/16:0) [Inner Membrane]; transporter: Ups1/Mdm35p heterodimer (UPS1, MDM35)
5. Transport: PA(15:1(9Z)/16:0) [Endoplasmic Reticulum] => PA(15:1(9Z)/16:0) [Mitochondrial Outer Membrane]; transporter: ERMES COMPLEX (MMM1, MDM12, MDM10, MDM34)
6. Cytidine triphosphate + Hydrogen Ion + PA(15:1(9Z)/16:0) => CDP-DG(15:1(9Z)/16:0) + Pyrophosphate; catalysed by Phosphatidate cytidylyltransferase (CDS1, TAM41); EC 2.7.7.41
7. CDP-DG(15:1(9Z)/16:0) + Glycerol 3-phosphate => Cytidine monophosphate + PGP(15:1(9Z)/16:0) + Hydrogen Ion; catalysed by CDP-diacylglycerol--glycerol-3-phosphate 3-phosphatidyltransferase (PGS1); EC 2.7.8.5
8. PGP(15:1(9Z)/16:0) + Water => PG(15:1(9Z)/16:0) + Phosphate; catalysed by Phosphatidylglycerophosphatase GEP4, mitochondrial (GEP4); EC 3.1.3.27
9. PG(15:1(9Z)/16:0) + CDP-DG(16:0/25:1(11Z)) => Cytidine monophosphate + CL(15:1(9Z)/16:0/16:0/25:1(11Z)) + Hydrogen Ion; catalysed by Cardiolipin synthase (CMP-forming) (CRD1); EC 2.7.8.41
10. CL(15:1(9Z)/16:0/16:0/25:1(11Z)) => CL(15:1(9Z)/16:0/16:0/25:1(11Z)) (the change is not specified)
11. CL(15:1(9Z)/16:0/16:0/25:1(11Z)) => 1-MLCL(0:0/16:0/16:0/16:0); catalysed by lipase Cldp1 (CENPK1137D_3078)
12. 1-MLCL(0:0/16:0/16:0/16:0) => 2-MLCL(16:0/16:0/16:0/0:0)
13. 2-MLCL(16:0/16:0/16:0/0:0) => 2-MLCL(16:0/16:0/16:0/0:0) (the change is not specified)
14. 2-MLCL(16:0/16:0/16:0/0:0) => CL(15:1(9Z)/16:0/16:0/25:1(11Z)); catalysed by transacylase Taz1p (CENPK1137D_1833)

Proteins:
Glycerol-3-phosphate O-acyltransferase 2 (GPT2, P36148); Glycerol-3-phosphate O-acyltransferase 1 (SCT1, P32784); acyl-CoA:lyso-phospholipid acyltransferase (ALE1, Q08548); Probable 1-acyl-sn-glycerol-3-phosphate acyltransferase (SLC1, P33333); Lipase 4 (TGL4, P36165); Lysophosphatidic acid:oleoyl-CoA acyltransferase 1 (LOA1, Q06508); Lipase 5 (TGL5, Q12043); CDP-diacylglycerol--glycerol-3-phosphate 3-phosphatidyltransferase (PGS1, P25578); Phosphatidate cytidylyltransferase, mitochondrial (TAM41, P53230); Phosphatidylglycerophosphatase GEP4, mitochondrial (GEP4, P38812); Protein UPS1, mitochondrial (UPS1, Q05776); Mitochondrial distribution and morphology protein 34 (MDM34, P53083); Phosphatidate cytidylyltransferase (CDS1, P38221); Mitochondrial distribution and morphology protein 35 (MDM35, O60200); Maintenance of mitochondrial morphology protein 1 (MMM1, P41800); Mitochondrial distribution and morphology protein 10 (MDM10, P18409); Mitochondrial distribution and morphology protein 12 (MDM12, Q92328); Cardiolipin synthase (CMP-forming) (CRD1, Q07560); lipase Cldp1 (CENPK1137D_3078, N1P9W4); transacylase Taz1p (CENPK1137D_1833, N1NWI7)

Metabolites:
(2E)-Hexadecenoyl-CoA; 1-MLCL(0:0/16:0/16:0/16:0); 1-palmitoylglycerol 3-phosphate; 2-MLCL(16:0/16:0/16:0/0:0); CDP-DG(15:1(9Z)/16:0); CDP-DG(16:0/25:1(11Z)); CL(15:1(9Z)/16:0/16:0/25:1(11Z)); Coenzyme A; Cytidine monophosphate; Cytidine triphosphate; Glycerol 3-phosphate; Glycerone phosphate; Hydrogen Ion; NADP; NADPH; PA(15:1(9Z)/16:0); PG(15:1(9Z)/16:0); PGP(15:1(9Z)/16:0); Palmityl-CoA; Phosphate; Pyrophosphate; Water

Summary:
The biosynthesis of cardiolipin (CL) begins in the endoplasmic reticulum. Glycerone phosphate interacts with an NADPH resulting in the release of NADP and glycerol 3-phosphate. Glycerol 3-phosphate reacts with glycerol-3-phosphate O-acyltransferase resulting in the release of 1-acyl-sn-glycerol 3-phosphate (lysophosphatidic acid or LysoPA). The resulting compound reacts with an acyl-CoA via lysophosphatidate acyltransferase, resulting in the release of a phosphatidic acid (PA or 1,2-diacyl-sn-glycerol 3-phosphate). Phosphatidic acid is transported to the mitochondrial outer membrane. Once in, it gets transported into the mitochondrial inner membrane. The phosphatidic acid reacts with cytidine triphosphate through a phosphatidate cytidyltransferase resulting in the release of a CDP-diacylglycerol (CDP-DG). The resulting compound reacts with a glycerol 3-phosphate through a CDP-diacylglycerol-glycerol-3-phosphate 3-phosphatidyltransferase resulting in the release of cytidine monophosphate and phosphatidylglycerophosphate (PGP). PGP reacts with phosphatidylglycerophosphatase GEP4 resulting in the release of phosphatidylglycerol (PG). PG reacts with a CDP-DG through a cardiolipin synthase resulting in the release of CL and cytidine monophosphate. Cardiolipin remodelling begins with the removal of an acyl chain to form 1-monolysocardiolipin (1-MLCL) via the lipase Cld1p. This is followed by the enzyme Taz1p transferring an acyl chain from a phospholipid (e.g. phosphatidylcholine) to reform cardiolipin.

References:
PMID 8196651, PMID 7961476, PMID 15210723, PMID 7476212, PMID 8789261, PMID 9169874, PMID 11544256, PMID 8196765, PMID 24374639, PMID 7608137, PMID 1332308, PMID 8972579, PMID 8203164